One subsystem of AGORA2 Streptococcus pneumoniae INV200, a genome-scale metabolic model of Streptococcus pneumoniae INV200, version 2.01: 11 reactions and 1 gene.

1. adenosylcobyric acid synthase (glutamine-hydrolysing), EC 6.3.5.10
   Adenosyl cobyrinate diamide + 4 ATP + 4 L-glutamine + 4 H2O → adenosyl-cobyric acid + 4 ADP + 4 L-glutamate + 4 H+ + 4 phosphate  (cytosol)
   Genes: 869216.3.1615.peg
   MetaNetX MNXR81554

2. Cobinamide adenyltransferase, EC 2.5.1.17
   ATP + Cobinamide + H+ ⇌ Adenosyl cobinamide + triphosphate(5-)  (cytosol)
   MetaNetX MNXR81868

3. Adenosyl cobinamide kinase, EC 2.7.1.156
   Adenosyl cobinamide + ATP → Adenosyl cobinamide phosphate + ADP + H+  (cytosol)
   MetaNetX MNXR81559

4. Adenosyl cobinamide phosphate guanyltransferase, EC 2.7.1.156
   Adenosyl cobinamide phosphate + GTP + H+ → Adenosine-GDP-cobinamide + Diphosphate  (cytosol)
   MetaNetX MNXR356

5. Adenosylcobalamin 5-phosphate synthase, EC 3.1.3.73
   Adenosine-GDP-cobinamide + N1-(alpha-D-ribosyl)-5,6-dimethylbenzimidazole → Adenosylcobalamin + GMP + H+  (cytosol)
   MetaNetX MNXR81563

6. Oxygen Independent coproporphyrinogen-III oxidase, EC 1.3.99.22
   2 S-Adenosyl-L-methionine + Coproporphyrinogen III → 2 CO2 + 2 5-Deoxyadenosine + 2 L-methionine + Protoporphyrinogen IX  (cytosol)
   MetaNetX MNXR1273

7. protoporphyrinogen oxidase (anaerobic), EC 1.3.3.4
   3 Fumarate + Protoporphyrinogen IX → Protoporphyrin + 3 Succinate  (cytosol)
   MetaNetX MNXR69778

8. alpha-ribazole 5-phosphate phosphatase, EC 3.1.3.-
   N1-(5-Phospho-alpha-D-ribosyl)-5,6-dimethylbenzimidazole + H2O → phosphate + N1-(alpha-D-ribosyl)-5,6-dimethylbenzimidazole  (cytosol)
   MetaNetX MNXR4671

9. uroporphyrinogen methyltransferase, EC 2.1.1.107
   2 S-Adenosyl-L-methionine + Uroporphyrinogen III → 2 S-Adenosyl-L-homocysteine + dihydrosirohydrochlorin + H+  (cytosol)
   MetaNetX MNXR5286

10. sirohydrochlorin dehydrogenase (NAD), EC 1.3.1.76, 2.1.1.107
   dihydrosirohydrochlorin + NAD+ → H+ + NADH + sirohydrochlorin  (cytosol)
   MetaNetX MNXR69898

11. sirohydrochlorin ferrochelatase, EC 2.1.1.107, 1.3.1.76, 4.99.1.4
   Fe2+ + sirohydrochlorin → 3 H+ + Siroheme  (cytosol)
   MetaNetX MNXR69900

Subsystem: Vitamin B12 metabolism